# Citrate cycle (TCA cycle) - Brevundimonas sp. M20
KEGG pathway breu00020
Organism: Brevundimonas sp. M20 (Prokaryotes > Bacteria > Alphaproteobacteria > Brevundimonas)
The steps and any description are KEGG's general ones. This genome's genes are matched to them by orthology.
Only part of this genome's gene assignments is listed here.
Class: Metabolism > Carbohydrate metabolism

Citrate cycle, second carbon oxidation, 2-oxoglutarate => oxaloacetate (module M00011, complete in this genome):
Step 1: 2-Oxoglutarate + Enzyme N6-(lipoyl)lysine => [Dihydrolipoyllysine-residue succinyltransferase] S-succinyldihydrolipoyllysine. Reaction R00621 then R03316 or R01700.
Step 2: [Dihydrolipoyllysine-residue succinyltransferase] S-succinyldihydrolipoyllysine <=> Succinyl-CoA + Enzyme N6-(dihydrolipoyl)lysine. Succinyl-CoA + Enzyme N6-(dihydrolipoyl)lysine <=> CoA + [Dihydrolipoyllysine-residue succinyltransferase] S-succinyldihydrolipoyllysine (R02570, EC 2.3.1.61). Catalysed by 2-oxoglutarate dehydrogenase E2 component (dihydrolipoamide succinyltransferase): odhB (FKQ52_01715).
Step 3: Enzyme N6-(dihydrolipoyl)lysine <=> Enzyme N6-(lipoyl)lysine. Enzyme N6-(dihydrolipoyl)lysine + NAD+ <=> Enzyme N6-(lipoyl)lysine + NADH + H+ (R07618, EC 1.8.1.4). Catalysed by dihydrolipoyl dehydrogenase: lpdA (FKQ52_02425), lpdA (FKQ52_07510), lpdA (FKQ52_15775).
Step 4: Succinyl-CoA <=> Succinate. ATP + Succinate + CoA <=> ADP + Orthophosphate + Succinyl-CoA (R00405, EC 6.2.1.5). Catalysed by succinyl-CoA synthetase alpha subunit: sucD (FKQ52_01705); succinyl-CoA synthetase beta subunit: sucC (FKQ52_01700).
Step 5: Succinate <=> Fumarate. Quinone + Succinate <=> Hydroquinone + Fumarate (R02164, EC 1.3.5.1). Catalysed by succinate dehydrogenase cytochrome b subunit: sdhC (FKQ52_01060); succinate dehydrogenase membrane anchor subunit: sdhD (FKQ52_01055).
Step 6: Fumarate <=> (S)-Malate. (S)-Malate <=> Fumarate + H2O (R01082, EC 4.2.1.2). Catalysed by fumarate hydratase, class II: fumC (FKQ52_10220).
Step 7: (S)-Malate <=> Oxaloacetate. (S)-Malate + NAD+ <=> Oxaloacetate + NADH + H+ (R00342, EC 1.1.1.37). Catalysed by malate dehydrogenase: mdh (FKQ52_00955).

Citrate cycle, first carbon oxidation, oxaloacetate => 2-oxoglutarate (module M00010, complete in this genome):
Step 1: Oxaloacetate + Acetyl-CoA <=> Citrate. Citrate + CoA <=> Acetyl-CoA + H2O + Oxaloacetate (R00351, EC 2.3.3.1, 2.3.3.5). Catalysed by citrate synthase: FKQ52_14275; 2-methylcitrate synthase: prpC (FKQ52_14010).
Step 2: Citrate <=> Isocitrate. Citrate <=> cis-Aconitate + H2O (R01325, EC 4.2.1.3). Catalysed by aconitate hydratase 2 / 2-methylisocitrate dehydratase: acnB (FKQ52_16230); aconitate hydratase A / 2-methylisocitrate dehydratase: acnA (FKQ52_16220). Then: Isocitrate <=> cis-Aconitate + H2O (R01900, EC 4.2.1.3). Catalysed by aconitate hydratase 2 / 2-methylisocitrate dehydratase: acnB; aconitate hydratase A / 2-methylisocitrate dehydratase: acnA. Alternatively: Citrate <=> Isocitrate (R01324, EC 4.2.1.3). Catalysed by aconitate hydratase 2 / 2-methylisocitrate dehydratase: acnB; aconitate hydratase A / 2-methylisocitrate dehydratase: acnA.
Step 3: Isocitrate => 2-Oxoglutarate. Reaction R01899 then R00268 or R00267 or R00709.

Further reactions:
  Pyruvate + Thiamin diphosphate => 2-(alpha-Hydroxyethyl)thiamine diphosphate. Pyruvate + Thiamin diphosphate <=> 2-(alpha-Hydroxyethyl)thiamine diphosphate + CO2 (R00014, EC 1.2.4.1). Catalysed by pyruvate dehydrogenase E1 component subunit alpha: pdhA (FKQ52_07485).
  2-(alpha-Hydroxyethyl)thiamine diphosphate + Enzyme N6-(lipoyl)lysine <=> [Dihydrolipoyllysine-residue acetyltransferase] S-acetyldihydrolipoyllysine + Thiamin diphosphate (R03270, EC 1.2.4.1). Catalysed by pyruvate dehydrogenase E1 component subunit alpha: pdhA.

Modules complete in this genome:
  Citrate cycle, first carbon oxidation, oxaloacetate => 2-oxoglutarate (M00010)
  Citrate cycle, second carbon oxidation, 2-oxoglutarate => oxaloacetate (M00011)
  Gluconeogenesis, oxaloacetate => fructose-6P (M00003)
  Methylcitrate cycle (M00982)
